Microbial metabolism in diverse environments - Pseudoalteromonas espejiana (part 1 of 2)
KEGG pathway pea01120
Organism: Pseudoalteromonas espejiana (Prokaryotes > Bacteria > other Gammaproteobacteria > Pseudoalteromonas)
The steps and any description are KEGG's general ones. This genome's genes are matched to them by orthology.
Class: Pathway map

[Pentose phosphate pathway (Pentose phosphate cycle) (module M00004, complete in this genome)]
Step 1: beta-D-Glucose 6-phosphate <=> D-Glucono-1,5-lactone 6-phosphate. beta-D-Glucose 6-phosphate + NADP+ <=> D-Glucono-1,5-lactone 6-phosphate + NADPH + H+ (R02736, EC 1.1.1.363, 1.1.1.49). Catalysed by glucose-6-phosphate 1-dehydrogenase: zwf (PESP_a2478). Alternatively: beta-D-Glucose 6-phosphate + NAD+ <=> D-Glucono-1,5-lactone 6-phosphate + NADH + H+ (R10907, EC 1.1.1.363). Catalysed by glucose-6-phosphate 1-dehydrogenase: zwf.
Step 2: D-Glucono-1,5-lactone 6-phosphate <=> 6-Phospho-D-gluconate. D-Glucono-1,5-lactone 6-phosphate + H2O <=> 6-Phospho-D-gluconate (R02035, EC 3.1.1.31). Catalysed by 6-phosphogluconolactonase: devB (PESP_a2476).
Step 3: 6-Phospho-D-gluconate <=> D-Ribulose 5-phosphate. 6-Phospho-D-gluconate + NADP+ <=> D-Ribulose 5-phosphate + CO2 + NADPH + H+ (R01528, EC 1.1.1.44). Catalysed by 6-phosphogluconate dehydrogenase: gnd (PESP_a1810). Alternatively: 6-Phospho-D-gluconate + NAD+ <=> D-Ribulose 5-phosphate + CO2 + NADH + H+ (R10221, EC 1.1.1.343). Catalysed by 6-phosphogluconate dehydrogenase: gnd.
Step 4: D-Ribulose 5-phosphate <=> D-Xylulose 5-phosphate (R01529, EC 5.1.3.1). Catalysed by ribulose-phosphate 3-epimerase: rpe (PESP_a0382).
Step 5: From the product of step 3: D-Ribulose 5-phosphate <=> D-Ribose 5-phosphate. D-Ribose 5-phosphate <=> D-Ribulose 5-phosphate (R01056, EC 5.3.1.6). Catalysed by ribose 5-phosphate isomerase A: rpiA (PESP_a3030).
Step 6: D-Ribose 5-phosphate + D-Xylulose 5-phosphate <=> Sedoheptulose 7-phosphate + D-Glyceraldehyde 3-phosphate. Sedoheptulose 7-phosphate + D-Glyceraldehyde 3-phosphate <=> D-Ribose 5-phosphate + D-Xylulose 5-phosphate (R01641, EC 2.2.1.1). Catalysed by transketolase: tktA (PESP_a2194), tktA (PESP_a3025).
Step 7: Sedoheptulose 7-phosphate + D-Glyceraldehyde 3-phosphate <=> D-Erythrose 4-phosphate + D-Fructose 6-phosphate (R08575, EC 2.2.1.2). Catalysed by transaldolase: talA (PESP_a0684), talA (PESP_a2193).
Step 8: D-Erythrose 4-phosphate + D-Xylulose 5-phosphate <=> D-Fructose 6-phosphate + D-Glyceraldehyde 3-phosphate. D-Fructose 6-phosphate + D-Glyceraldehyde 3-phosphate <=> D-Erythrose 4-phosphate + D-Xylulose 5-phosphate (R01067, EC 2.2.1.1). Catalysed by transketolase: tktA.
Step 9: D-Fructose 6-phosphate <=> alpha-D-Glucose 6-phosphate. alpha-D-Glucose 6-phosphate <=> D-Fructose 6-phosphate (R13199, EC 5.3.1.9). Catalysed by glucose-6-phosphate isomerase: pgi (PESP_a2479).
Step 10: alpha-D-Glucose 6-phosphate <=> beta-D-Glucose 6-phosphate (R02739, EC 5.1.3.15, 5.3.1.9). Catalysed by glucose-6-phosphate 1-epimerase: PESP_a3800; glucose-6-phosphate isomerase: pgi.

[Methylcitrate cycle (module M00982, complete in this genome)]
Step 1: Oxaloacetate + Propanoyl-CoA <=> 2-Methylcitrate. 2-Methylcitrate + CoA <=> Propanoyl-CoA + Oxaloacetate + H2O (R00931, EC 2.3.3.5). Catalysed by 2-methylcitrate synthase: prpC (PESP_a1599).
Step 2: 2-Methylcitrate <=> 2-Methyl-trans-aconitate. 2-Methylcitrate <=> 2-Methyl-trans-aconitate + H2O (R11263, EC 4.2.1.117). Catalysed by 2-methylcitrate dehydratase (2-methyl-trans-aconitate forming): acnA (PESP_a1600).
Step 3: 2-Methyl-trans-aconitate <=> (Z)-But-2-ene-1,2,3-tricarboxylate (R11264, EC 5.3.3.-). Catalysed by 2-methylaconitate isomerase: PESP_a1601.
Step 4: (Z)-But-2-ene-1,2,3-tricarboxylate <=> (2S,3R)-3-Hydroxybutane-1,2,3-tricarboxylate. (2S,3R)-3-Hydroxybutane-1,2,3-tricarboxylate <=> (Z)-But-2-ene-1,2,3-tricarboxylate + H2O (R04425, EC 4.2.1.99). Catalysed by aconitate hydratase 2 / 2-methylisocitrate dehydratase: acnB (PESP_a0233); aconitate hydratase A / 2-methylisocitrate dehydratase: acnA (PESP_a0201).
Step 5: (2S,3R)-3-Hydroxybutane-1,2,3-tricarboxylate <=> Succinate. (2S,3R)-3-Hydroxybutane-1,2,3-tricarboxylate <=> Pyruvate + Succinate (R00409, EC 4.1.3.30). Catalysed by isocitrate/methylisocitrate lyase: aceA (PESP_b0177); methylisocitrate lyase: prpB (PESP_a1598).
Step 6: Succinate <=> Fumarate. Quinone + Succinate <=> Hydroquinone + Fumarate (R02164, EC 1.3.5.1). Catalysed by succinate dehydrogenase flavoprotein subunit: sdhA (PESP_a2065); succinate dehydrogenase iron-sulfur subunit: sdhB (PESP_a2064); succinate dehydrogenase cytochrome b subunit: sdhC (PESP_a2067); succinate dehydrogenase membrane anchor subunit: sdhD (PESP_a2066).
Step 7: Fumarate <=> (S)-Malate. (S)-Malate <=> Fumarate + H2O (R01082, EC 4.2.1.2). Catalysed by fumarate hydratase, class I: fumA (PESP_a2451); fumarate hydratase, class II: fumC (PESP_a0053).
Step 8: (S)-Malate <=> Oxaloacetate. (S)-Malate + NAD+ <=> Oxaloacetate + NADH + H+ (R00342, EC 1.1.1.37). Catalysed by malate dehydrogenase: mdh (PESP_a3389).

[Entner-Doudoroff pathway, glucose-6P => glyceraldehyde-3P + pyruvate (module M00008, complete in this genome)]
Step 1: beta-D-Glucose 6-phosphate <=> D-Glucono-1,5-lactone 6-phosphate. Reaction R02736 (zwf), as in step 1 of module M00004.
Step 2: D-Glucono-1,5-lactone 6-phosphate <=> 6-Phospho-D-gluconate. Reaction R02035 (devB), as in step 2 of module M00004.
Step 3: 6-Phospho-D-gluconate <=> 2-Dehydro-3-deoxy-6-phospho-D-gluconate. 6-Phospho-D-gluconate <=> 2-Dehydro-3-deoxy-6-phospho-D-gluconate + H2O (R02036, EC 4.2.1.12). Catalysed by phosphogluconate dehydratase: edd (PESP_a1694).
Step 4: 2-Dehydro-3-deoxy-6-phospho-D-gluconate <=> D-Glyceraldehyde 3-phosphate + Pyruvate (R05605, EC 4.1.2.14). Catalysed by 2-dehydro-3-deoxyphosphogluconate aldolase / (4S)-4-hydroxy-2-oxoglutarate aldolase: eda (PESP_a1635), eda (PESP_a1695), eda (PESP_a2545).

[Assimilatory sulfate reduction, sulfate => H2S (module M00176, complete in this genome)]
Step 1: Sulfate <=> Adenylyl sulfate. ATP + Sulfate <=> Diphosphate + Adenylyl sulfate (R00529, EC 2.7.7.4). Catalysed by sulfate adenylyltransferase subunit 1: cysN (PESP_a0285); sulfate adenylyltransferase subunit 2: cysD (PESP_a0286).
Step 2: Adenylyl sulfate <=> 3'-Phosphoadenylyl sulfate. ATP + Adenylyl sulfate <=> ADP + 3'-Phosphoadenylyl sulfate (R00509, EC 2.7.1.25). Catalysed by adenylylsulfate kinase: cysC (PESP_a0283).
Step 3: 3'-Phosphoadenylyl sulfate <=> Sulfite. Thioredoxin + 3'-Phosphoadenylyl sulfate <=> Thioredoxin disulfide + Sulfite + Adenosine 3',5'-bisphosphate (R02021, EC 1.8.4.8). Catalysed by phosphoadenosine phosphosulfate reductase: cysH (PESP_a0199).
Step 4: Sulfite <=> Hydrogen sulfide. Hydrogen sulfide + 3 NADP+ + 3 H2O <=> Sulfite + 3 NADPH + 3 H+ (R00858, EC 1.8.1.2). Catalysed by sulfite reductase (NADPH) flavoprotein alpha-component: cysJ (PESP_a0196); sulfite reductase (NADPH) hemoprotein beta-component: cysI (PESP_a0197).

[Phosphate acetyltransferase-acetate kinase pathway, acetyl-CoA => acetate (module M00579, complete in this genome)]
Step 1: Acetyl-CoA <=> Acetyl phosphate. Acetyl-CoA + Orthophosphate <=> CoA + Acetyl phosphate (R00230, EC 2.3.1.8). Catalysed by phosphate acetyltransferase: pta (PESP_a1656).
Step 2: Acetyl phosphate <=> Acetate. ATP + Acetate <=> ADP + Acetyl phosphate (R00315, EC 2.7.2.1). Catalysed by acetate kinase: ackA (PESP_a1658).

[Reductive pentose phosphate cycle (Calvin cycle) (module M00165, partly present)]
Step 1: CO2 + D-Ribulose 1,5-bisphosphate <=> 3-Phospho-D-glycerate. Reaction R00024. No gene is listed for this step.
Step 2: 3-Phospho-D-glycerate <=> 3-Phospho-D-glyceroyl phosphate. ATP + 3-Phospho-D-glycerate <=> ADP + 3-Phospho-D-glyceroyl phosphate (R01512, EC 2.7.2.3). Catalysed by phosphoglycerate kinase: pgk (PESP_a3119).
Step 3: 3-Phospho-D-glyceroyl phosphate <=> D-Glyceraldehyde 3-phosphate. D-Glyceraldehyde 3-phosphate + Orthophosphate + NAD+ <=> 3-Phospho-D-glyceroyl phosphate + NADH + H+ (R01061, EC 1.2.1.12). Catalysed by glyceraldehyde 3-phosphate dehydrogenase (phosphorylating): gapA (PESP_a1470), gapA (PESP_a1696).
Step 4: D-Glyceraldehyde 3-phosphate <=> Glycerone phosphate (R01015, EC 5.3.1.1). Catalysed by triosephosphate isomerase (TIM): tpiA (PESP_a1188).
Step 5: D-Glyceraldehyde 3-phosphate + Glycerone phosphate <=> D-Fructose 1,6-bisphosphate. D-Fructose 1,6-bisphosphate <=> Glycerone phosphate + D-Glyceraldehyde 3-phosphate (R01068, EC 4.1.2.13). Catalysed by fructose-bisphosphate aldolase, class II: fbaA (PESP_a2544), fbaA (PESP_a3118).
Step 6: D-Fructose 1,6-bisphosphate <=> D-Fructose 6-phosphate. D-Fructose 1,6-bisphosphate + H2O <=> D-Fructose 6-phosphate + Orthophosphate (R00762, EC 3.1.3.11). Catalysed by fructose-1,6-bisphosphatase I: fbp (PESP_a2543), fbp (PESP_a3357).
Step 7: D-Fructose 6-phosphate + D-Glyceraldehyde 3-phosphate <=> D-Erythrose 4-phosphate + D-Xylulose 5-phosphate. Reaction R01067 (tktA), as in step 8 of module M00004.
Step 8: D-Erythrose 4-phosphate + Glycerone phosphate <=> Sedoheptulose 1,7-bisphosphate. Sedoheptulose 1,7-bisphosphate <=> Glycerone phosphate + D-Erythrose 4-phosphate (R01829, EC 4.1.2.13). Catalysed by fructose-bisphosphate aldolase, class II: fbaA.
Step 9: From the product of step 7: D-Erythrose 4-phosphate + D-Fructose 6-phosphate <=> Sedoheptulose 7-phosphate + D-Glyceraldehyde 3-phosphate. Reaction R08575 (talA), as in step 7 of module M00004.
Step 10: From the product of step 8: Sedoheptulose 1,7-bisphosphate <=> Sedoheptulose 7-phosphate. Reaction R01845. No gene is listed for this step.
Step 11: Sedoheptulose 7-phosphate + D-Glyceraldehyde 3-phosphate <=> D-Ribose 5-phosphate + D-Xylulose 5-phosphate. Reaction R01641 (tktA), as in step 6 of module M00004.
Step 12: D-Ribose 5-phosphate <=> D-Ribulose 5-phosphate. Reaction R01056 (rpiA), as in step 5 of module M00004.
Step 13: From the product of step 11: D-Xylulose 5-phosphate <=> D-Ribulose 5-phosphate. Reaction R01529 (rpe), as in step 4 of module M00004.
Step 14: D-Ribulose 5-phosphate <=> D-Ribulose 1,5-bisphosphate. ATP + D-Ribulose 5-phosphate <=> ADP + D-Ribulose 1,5-bisphosphate (R01523, EC 2.7.1.19). Catalysed by phosphoribulokinase: prkB (PESP_a3276).

[Reductive citrate cycle (Arnon-Buchanan cycle) (module M00173, partly present)]
Step 1: Acetyl-CoA <=> Pyruvate. Reaction R01196 or R10866. No gene is listed for this step.
Step 2: Pyruvate <=> Phosphoenolpyruvate. ATP + Pyruvate + H2O <=> AMP + Phosphoenolpyruvate + Orthophosphate (R00199, EC 2.7.9.2). Catalysed by pyruvate, water dikinase: pps (PESP_b0858).
Step 3: Phosphoenolpyruvate <=> Oxaloacetate. Orthophosphate + Oxaloacetate <=> H2O + Phosphoenolpyruvate + CO2 (R00345, EC 4.1.1.31). Catalysed by phosphoenolpyruvate carboxylase: ppc (PESP_b0564).
Step 4: Oxaloacetate <=> (S)-Malate. Reaction R00342 (mdh), as in step 8 of module M00982.
Step 5: (S)-Malate <=> Fumarate. Reaction R01082 (fumA, fumC), as in step 7 of module M00982.
Step 6: Fumarate <=> Succinate. Reaction R02164 (sdhA, sdhB, sdhC, sdhD), as in step 6 of module M00982.
Step 7: Succinate <=> Succinyl-CoA. ATP + Succinate + CoA <=> ADP + Orthophosphate + Succinyl-CoA (R00405, EC 6.2.1.5). Catalysed by succinyl-CoA synthetase alpha subunit: sucD (PESP_a2060); succinyl-CoA synthetase beta subunit: sucC (PESP_a2061).
Step 8: Succinyl-CoA <=> 2-Oxoglutarate. Reaction R01197. No gene is listed for this step.
Step 9: 2-Oxoglutarate <=> Isocitrate. Isocitrate + NADP+ <=> 2-Oxoglutarate + CO2 + NADPH + H+ (R00267, EC 1.1.1.42). Catalysed by isocitrate dehydrogenase: icd (PESP_a2155), icd (PESP_a2236).
Step 10: Isocitrate <=> cis-Aconitate. Isocitrate <=> cis-Aconitate + H2O (R01900, EC 4.2.1.3). Catalysed by aconitate hydratase 2 / 2-methylisocitrate dehydratase: acnB; aconitate hydratase A / 2-methylisocitrate dehydratase: acnA.
Step 11: cis-Aconitate <=> Citrate. Citrate <=> cis-Aconitate + H2O (R01325, EC 4.2.1.3). Catalysed by aconitate hydratase 2 / 2-methylisocitrate dehydratase: acnB; aconitate hydratase A / 2-methylisocitrate dehydratase: acnA.
Step 12: Citrate <=> (3S)-Citryl-CoA. Reaction R01322. No gene is listed for this step.
Step 13: (3S)-Citryl-CoA <=> Oxaloacetate + Acetyl-CoA. Reaction R00354. No gene is listed for this step.

[Formaldehyde assimilation, serine pathway (module M00346, partly present)]
Step 1: Glycine <=> L-Serine. 5,10-Methylenetetrahydrofolate + Glycine + H2O <=> Tetrahydrofolate + L-Serine (R00945, EC 2.1.2.1). Catalysed by glycine hydroxymethyltransferase: glyA (PESP_a0873).
Step 2: L-Serine <=> Hydroxypyruvate. Reaction R00588. No gene is listed for this step.
Step 3: Hydroxypyruvate <=> D-Glycerate. D-Glycerate + NAD+ <=> Hydroxypyruvate + NADH + H+ (R01388, EC 1.1.1.29, 1.1.1.81). Catalysed by glycerate dehydrogenase: hprA (PESP_a0612); glyoxylate/hydroxypyruvate reductase: ghrA (PESP_a2751).
Step 4: D-Glycerate <=> 2-Phospho-D-glycerate. Reaction R08572. No gene is listed for this step.
Step 5: 2-Phospho-D-glycerate <=> Phosphoenolpyruvate. 2-Phospho-D-glycerate <=> Phosphoenolpyruvate + H2O (R00658, EC 4.2.1.11). Catalysed by enolase 1/2/3: eno (PESP_a2936).
Step 6: Phosphoenolpyruvate <=> Oxaloacetate. Reaction R00345 (ppc), as in step 3 of module M00173.
Step 7: Oxaloacetate <=> (S)-Malate. Reaction R00342 (mdh), as in step 8 of module M00982.
Step 8: (S)-Malate <=> L-Malyl-CoA. Reaction R01256. No gene is listed for this step.
Step 9: L-Malyl-CoA <=> Glyoxylate. Reaction R00473. No gene is listed for this step.
Step 10: Glyoxylate <=> Glycine. Reaction R00588. No gene is listed for this step.

[Assimilatory nitrate reduction, nitrate => ammonia (module M00531, partly present)]
Step 1: Nitrate <=> Nitrite. Nitrite + Acceptor + H2O <=> Nitrate + Reduced acceptor (R00798, EC 1.7.99.-). Catalysed by assimilatory nitrate reductase catalytic subunit: nasA (PESP_a1618).
Step 2: Nitrite <=> Ammonia. Ammonia + 3 NAD+ + 2 H2O <=> Nitrite + 3 NADH + 3 H+ (R00787, EC 1.7.1.15). Catalysed by nitrite reductase (NADH) large subunit: PESP_a1616, nirB (PESP_a1633); nitrite reductase (NADH) small subunit: nirD (PESP_a1632).

[Further reactions]
Acetyl-CoA <=> Malonyl-CoA. ATP + Acetyl-CoA + HCO3- <=> ADP + Orthophosphate + Malonyl-CoA (R00742, EC 6.4.1.2). Catalysed by acetyl-CoA carboxylase, biotin carboxylase subunit: accC (PESP_a3552); acetyl-CoA carboxylase carboxyl transferase subunit alpha: accA (PESP_a2628); acetyl-CoA carboxylase carboxyl transferase subunit beta: accD (PESP_a2700); acetyl-CoA carboxylase biotin carboxyl carrier protein: accB (PESP_a3553).
3-Hydroxypropionyl-CoA <=> Propenoyl-CoA. 3-Hydroxypropionyl-CoA <=> Propenoyl-CoA + H2O (R03045, EC 4.2.1.17). Catalysed by 3-hydroxyacyl-CoA dehydrogenase / enoyl-CoA hydratase / 3-hydroxybutyryl-CoA epimerase: fadJ (PESP_a1248); 3-hydroxyacyl-CoA dehydrogenase / enoyl-CoA hydratase / 3-hydroxybutyryl-CoA epimerase / enoyl-CoA isomerase: fadB (PESP_a0013).
Propenoyl-CoA <=> Propanoyl-CoA. Propanoyl-CoA + NADP+ <=> Propenoyl-CoA + NADPH + H+ (R00919, EC 1.3.1.-). Catalysed by acrylyl-CoA reductase (NADPH): adh (PESP_a1916).
Crotonoyl-CoA <=> (S)-3-Hydroxybutanoyl-CoA. (S)-3-Hydroxybutanoyl-CoA <=> Crotonoyl-CoA + H2O (R03026, EC 4.2.1.17). Catalysed by 3-hydroxyacyl-CoA dehydrogenase / enoyl-CoA hydratase / 3-hydroxybutyryl-CoA epimerase: fadJ; 3-hydroxyacyl-CoA dehydrogenase / enoyl-CoA hydratase / 3-hydroxybutyryl-CoA epimerase / enoyl-CoA isomerase: fadB.
(S)-3-Hydroxybutanoyl-CoA <=> Acetoacetyl-CoA. (S)-3-Hydroxybutanoyl-CoA + NAD+ <=> Acetoacetyl-CoA + NADH + H+ (R01975, EC 1.1.1.35). Catalysed by 3-hydroxyacyl-CoA dehydrogenase / enoyl-CoA hydratase / 3-hydroxybutyryl-CoA epimerase: fadJ; 3-hydroxyacyl-CoA dehydrogenase / enoyl-CoA hydratase / 3-hydroxybutyryl-CoA epimerase / enoyl-CoA isomerase: fadB.
Acetoacetyl-CoA <=> Acetyl-CoA. 2 Acetyl-CoA <=> CoA + Acetoacetyl-CoA (R00238, EC 2.3.1.16, 2.3.1.9). Catalysed by acetyl-CoA C-acetyltransferase: atoB (PESP_a1873), atoB (PESP_a1888); acetyl-CoA acyltransferase: fadA (PESP_a0012), fadA (PESP_a1246).
Catechol <=> 2-Hydroxymuconate semialdehyde. Catechol + Oxygen <=> 2-Hydroxymuconate semialdehyde (R00816, EC 1.13.11.2). Catalysed by catechol 2,3-dioxygenase: PESP_a2467.
4-Methylcatechol <=> 2-Hydroxy-5-methyl-cis,cis-muconic semialdehyde. 4-Methylcatechol + Oxygen <=> 2-Hydroxy-5-methyl-cis,cis-muconic semialdehyde (R05295, EC 1.13.11.2). Catalysed by catechol 2,3-dioxygenase: PESP_a2467.
Oxaloacetate + Acetyl-CoA <=> Citrate. Citrate + CoA <=> Acetyl-CoA + H2O + Oxaloacetate (R00351, EC 2.3.3.1, 2.3.3.5). Catalysed by citrate synthase: gltA (PESP_a2068); 2-methylcitrate synthase: prpC.
Isocitrate <=> Oxalosuccinate. Isocitrate + NADP+ <=> Oxalosuccinate + NADPH + H+ (R01899, EC 1.1.1.42). Catalysed by isocitrate dehydrogenase: icd.
Oxalosuccinate <=> 2-Oxoglutarate. Oxalosuccinate <=> 2-Oxoglutarate + CO2 (R00268, EC 1.1.1.42). Catalysed by isocitrate dehydrogenase: icd.
2-Oxoglutarate <=> L-Glutamate. L-Glutamate + NADP+ + H2O <=> 2-Oxoglutarate + Ammonia + NADPH + H+ (R00248, EC 1.4.1.13). Catalysed by glutamate synthase (NADPH) large chain: gltB (PESP_a2391); glutamate synthase (NADPH) small chain: gltD (PESP_a2390).
5-Oxopentanoate <=> Glutarate. 5-Oxopentanoate + NAD+ + H2O <=> Glutarate + NADH + H+ (R02401, EC 1.2.1.20). Catalysed by succinate-semialdehyde dehydrogenase / glutarate-semialdehyde dehydrogenase: gabD (PESP_a0446), gabD (PESP_a0842).
(R)-2-Hydroxyglutarate <=> 2-Oxoglutarate (R13036, EC 1.1.-.-). Catalysed by (R)-2-hydroxyglutarate dehydrogenase: PESP_b0856.
5-Carboxy-2-pentenoyl-CoA <=> (3S)-3-Hydroxyadipyl-CoA. 5-Carboxy-2-pentenoyl-CoA + H2O <=> (3S)-3-Hydroxyadipyl-CoA (R06942, EC 4.2.1.17). Catalysed by 3-hydroxyacyl-CoA dehydrogenase / enoyl-CoA hydratase / 3-hydroxybutyryl-CoA epimerase: fadJ; 3-hydroxyacyl-CoA dehydrogenase / enoyl-CoA hydratase / 3-hydroxybutyryl-CoA epimerase / enoyl-CoA isomerase: fadB.
(3S)-3-Hydroxyadipyl-CoA <=> 3-Oxoadipyl-CoA. (3S)-3-Hydroxyadipyl-CoA + NAD+ <=> 3-Oxoadipyl-CoA + NADH + H+ (R06941, EC 1.1.1.35). Catalysed by 3-hydroxyacyl-CoA dehydrogenase / enoyl-CoA hydratase / 3-hydroxybutyryl-CoA epimerase: fadJ; 3-hydroxyacyl-CoA dehydrogenase / enoyl-CoA hydratase / 3-hydroxybutyryl-CoA epimerase / enoyl-CoA isomerase: fadB.
3-Oxoadipyl-CoA <=> Succinyl-CoA. Succinyl-CoA + Acetyl-CoA <=> CoA + 3-Oxoadipyl-CoA (R00829, EC 2.3.1.16). Catalysed by acetyl-CoA acyltransferase: fadA.
Acetate <=> Acetyl-CoA. ATP + Acetate + CoA <=> AMP + Diphosphate + Acetyl-CoA (R00235, EC 6.2.1.1). Catalysed by acetyl-CoA synthetase: acs (PESP_a2995).
10-Formyltetrahydrofolate <=> 5,10-Methenyltetrahydrofolate. 5,10-Methenyltetrahydrofolate + H2O <=> 10-Formyltetrahydrofolate + H+ (R01655, EC 3.5.4.9). Catalysed by methylenetetrahydrofolate dehydrogenase (NADP+) / methenyltetrahydrofolate cyclohydrolase: folD (PESP_a2688).
5,10-Methenyltetrahydrofolate <=> 5,10-Methylenetetrahydrofolate. 5,10-Methylenetetrahydrofolate + NADP+ <=> 5,10-Methenyltetrahydrofolate + NADPH (R01220, EC 1.5.1.5). Catalysed by methylenetetrahydrofolate dehydrogenase (NADP+) / methenyltetrahydrofolate cyclohydrolase: folD.
(2R)-3-Sulfolactate <=> 3-Sulfopyruvate. (2R)-3-Sulfolactate + NAD+ <=> 3-Sulfopyruvate + NADH + H+ (R07136, EC 1.1.1.37). Catalysed by malate dehydrogenase: mdh.
L-Aspartate <=> 4-Phospho-L-aspartate. ATP + L-Aspartate <=> ADP + 4-Phospho-L-aspartate (R00480, EC 2.7.2.4). Catalysed by aspartate kinase: lysC (PESP_a0728), lysC (PESP_a2338); bifunctional aspartokinase / homoserine dehydrogenase 1: thrA (PESP_a0869); bifunctional aspartokinase / homoserine dehydrogenase 2: metL (PESP_a0367).
4-Phospho-L-aspartate <=> L-Aspartate 4-semialdehyde. L-Aspartate 4-semialdehyde + Orthophosphate + NADP+ <=> 4-Phospho-L-aspartate + NADPH + H+ (R02291, EC 1.2.1.11). Catalysed by aspartate-semialdehyde dehydrogenase: asd (PESP_a2707), asd (PESP_b0825).
5-Carboxymethyl-2-hydroxymuconate <=> 5-Carboxy-2-oxohept-3-enedioate (R04379, EC 5.3.3.10). Catalysed by 5-carboxymethyl-2-hydroxymuconate isomerase: hpaF (PESP_a3465).
2-Dehydro-3-deoxy-D-gluconate <=> 2-Dehydro-3-deoxy-6-phospho-D-gluconate. ATP + 2-Dehydro-3-deoxy-D-gluconate <=> ADP + 2-Dehydro-3-deoxy-6-phospho-D-gluconate (R01541, EC 2.7.1.45). Catalysed by 2-dehydro-3-deoxygluconokinase: kdgK (PESP_a2546).
3-Oxopropanoate <=> Acetyl-CoA. 3-Oxopropanoate + CoA + NAD+ <=> Acetyl-CoA + CO2 + NADH + H+ (R00705, EC 1.2.1.18, 1.2.1.27). Catalysed by malonate-semialdehyde dehydrogenase (acetylating) / methylmalonate-semialdehyde dehydrogenase: mmsA (PESP_a1874).
3-Oxopropanoate <=> Acetyl-CoA. 3-Oxopropanoate + CoA + NADP+ <=> Acetyl-CoA + CO2 + NADPH + H+ (R00706, EC 1.2.1.18). Catalysed by malonate-semialdehyde dehydrogenase (acetylating) / methylmalonate-semialdehyde dehydrogenase: mmsA.
Oxaloacetate <=> Phosphoenolpyruvate. ATP + Oxaloacetate <=> ADP + Phosphoenolpyruvate + CO2 (R00341, EC 4.1.1.49). Catalysed by phosphoenolpyruvate carboxykinase (ATP): pckA (PESP_a0901).
(S)-Malate <=> Pyruvate + CO2. (S)-Malate + NADP+ <=> Pyruvate + CO2 + NADPH + H+ (R00216, EC 1.1.1.40). Catalysed by malate dehydrogenase (oxaloacetate-decarboxylating)(NADP+): maeB (PESP_a0364).
Acetaldehyde <=> Acetate. Acetaldehyde + NADP+ + H2O <=> Acetate + NADPH + H+ (R00711, EC 1.2.1.-). Catalysed by aldehyde dehydrogenase: aldB (PESP_b0416).
Glycolate <=> Glyoxylate. Glycolate + NADP+ <=> Glyoxylate + NADPH + H+ (R00465, EC 1.1.1.79). Catalysed by glyoxylate/hydroxypyruvate reductase: ghrA.
Glycolate <=> Glyoxylate. Glycolate + NAD+ <=> Glyoxylate + NADH + H+ (R00717, EC 1.1.1.29). Catalysed by glycerate dehydrogenase: hprA.
Fumarate + Acetoacetate <=> 4-Fumarylacetoacetate. Acetoacetate + Fumarate <=> 4-Fumarylacetoacetate + H2O (R01364, EC 3.7.1.2). Catalysed by fumarylacetoacetase: fahA (PESP_a2774).
(S)-Malate <=> Glyoxylate. (S)-Malate + CoA <=> Acetyl-CoA + H2O + Glyoxylate (R00472, EC 2.3.3.9). Catalysed by malate synthase: aceB (PESP_b0175).
Pyruvate <=> Phosphoenolpyruvate. ATP + Pyruvate <=> ADP + Phosphoenolpyruvate (R00200, EC 2.7.1.40). Catalysed by pyruvate kinase: pyk (PESP_a1809).
Pyruvate <=> Acetyl-CoA. Pyruvate + CoA + NAD+ <=> Acetyl-CoA + CO2 + NADH + H+ (R00209, EC 1.2.1.104). Catalysed by pyruvate dehydrogenase E1 component: aceE (PESP_a3402); dihydrolipoyl dehydrogenase: pdhD (PESP_a2918), pdhD (PESP_a3397); pyruvate dehydrogenase E2 component (dihydrolipoyllysine-residue acetyltransferase): pdhC (PESP_a3400).
Succinate semialdehyde <=> Succinate. Succinate semialdehyde + NAD+ + H2O <=> Succinate + NADH + H+ (R00713, EC 1.2.1.16). Catalysed by succinate-semialdehyde dehydrogenase / glutarate-semialdehyde dehydrogenase: gabD.
Succinate semialdehyde <=> Succinate. Succinate semialdehyde + NADP+ + H2O <=> Succinate + NADPH + H+ (R00714, EC 1.2.1.16, 1.2.1.79). Catalysed by succinate-semialdehyde dehydrogenase / glutarate-semialdehyde dehydrogenase: gabD.
L-Glutamate <=> L-Glutamine. 2 L-Glutamate + NADP+ <=> L-Glutamine + 2-Oxoglutarate + NADPH + H+ (R00114, EC 1.4.1.13). Catalysed by glutamate synthase (NADPH) large chain: gltB; glutamate synthase (NADPH) small chain: gltD.
L-Glutamate <=> 2-Oxoglutarate. L-Glutamate + NAD+ + H2O <=> 2-Oxoglutarate + Ammonia + NADH + H+ (R00243, EC 1.4.1.2). Catalysed by glutamate dehydrogenase: PESP_a2088.
